Pathway: Nitrogen cycle - Mycobacteroides abscessus subsp. bolletii 50594
KEGG pathway mabb01310
Organism: Mycobacteroides abscessus subsp. bolletii 50594 (Prokaryotes > Bacteria > Actinomycetota > Mycobacteroides)
Projected from a reference pathway through KEGG orthologs, so not all of it need apply to this organism.
Class: Pathway map

Reactions:
  Nitrite => Ammonia. Ammonia + 3 NAD+ + 2 H2O <=> Nitrite + 3 NADH + 3 H+ (R00787, EC 1.7.1.15). Catalysed by nitrite reductase (NADH) large subunit: MASS_3551; nitrite reductase (NADH) small subunit: MASS_3550.
